# Biosynthesis of various antibiotics - Bacillus sp. RZ2MS9
KEGG pathway bacr00998
Organism: Bacillus sp. RZ2MS9 (Prokaryotes > Bacteria > Bacilli > Bacillus)
The steps and any description are KEGG's general ones. This genome's genes are matched to them by orthology.
Only part of this genome's gene assignments is listed here.
Class: Metabolism > Biosynthesis of other secondary metabolites

Reactions
- Anthraniloyl-CoA => 2-Methylquinolin-4-ol. Anthraniloyl-CoA + 2 Malonyl-CoA <=> 2-Methylquinolin-4-ol + 3 CO2 + 3 CoA (R12049, EC 2.3.1.-). Catalysed by acyl carrier protein: acpP (BHV55_19290).
